Nicotinate and nicotinamide metabolism in Buchnera aphidicola str. Ak (Acyrthosiphon kondoi)
Subsystem of KBase model GCF_000225445.1, a genome-scale metabolic model of Buchnera aphidicola str. Ak (Acyrthosiphon kondoi). It holds 9 reactions and 5 genes.
The model file names no subsystems; reactions are grouped by the subsystem or pathway that their identifiers have in BiGG, VMH, KEGG or MetaCyc, so a group may be only a fragment of its pathway.

- Phosphate + N-Ribosylnicotinamide ⇌ H+ + Nicotinamide + Ribose 1-phosphate in the cytosol. N-Ribosylnicotinamide:orthophosphate ribosyltransferase (EC 2.4.2.1), encoded by BAKON_RS02750.
- Phosphate + Nicotinate D-ribonucleoside ⇌ H+ + Niacin + Ribose 1-phosphate in the cytosol. Nicotinate D-ribonucleoside:orthophosphate ribosyltransferase (EC 2.4.2.1), encoded by BAKON_RS02750.
- PPi + Nicotinate ribonucleotide ⇌ PRPP + Niacin in the cytosol. Nicotinate D-ribonucleotide:diphosphate phosphoribosyltransferase (EC 2.4.2.11), encoded by BAKON_RS01830.
- H+ + PRPP + Quinolinate → CO2 + PPi + Nicotinate ribonucleotide in the cytosol. Nicotinate-nucleotide:pyrophosphate phosphoribosyltransferase (carboxylating) (EC 2.4.2.19), no gene assigned.
- ATP + Nicotinate ribonucleotide ⇌ PPi + Deamido-NAD in the cytosol. ATP:nicotinamide-nucleotide adenylyltransferase (EC 2.7.7.1, 2.7.7.18), encoded by BAKON_RS02270.
- ATP + NH3 + Deamido-NAD → NAD + PPi + AMP + 2 H+ in the cytosol. deamido-NAD+:ammonia ligase (AMP-forming) (EC 6.3.1.5, 6.3.5.1), encoded by BAKON_RS00890.
- ATP + NAD ⇌ NADP + ADP + H+ in the cytosol. ATP:NAD+ 2'-phosphotransferase (EC 2.7.1.23), encoded by BAKON_RS00945.
- O2 + L-Aspartate → H2O2 + H+ + Iminoaspartate in the cytosol. L-aspartate:oxygen oxidoreductase (EC 1.4.3.16), no gene assigned.
- Glycerone-phosphate + Iminoaspartate → 2 H2O + Phosphate + Quinolinate in the cytosol. glycerone phosphate:iminosuccinate alkyltransferase (cyclizing) (EC 2.5.1.72), no gene assigned.

Genes: BAKON_RS02270, BAKON_RS02750, BAKON_RS01830, BAKON_RS00945, BAKON_RS00890